One subsystem of Path2Models BMID000000142496, a genome-scale metabolic model of Tistrella mobilis (strain KA081020-065): 4 reactions and 11 genes.
The model assigns no subsystems; reactions are grouped by the KEGG pathway of their KEGG reaction, so a group may be only a fragment of its pathway. Arrows are two-way because the pipeline did not curate directions.

1. (R)-3-Hydroxybutanoate:NAD+ oxidoreductase, EC 1.1.1.30
   (R)-3-hydroxybutanoate + NAD(+) ⇌ H(+) + NADH(2-) + acetoacetate  (intracellular)
   Genes: TMO_0856

2. (S)-3-hydroxy-3-methylglutaryl-CoA acetoacetate-lyase (acetyl-CoA-forming), EC 4.1.3.4
   acetoacetate + acetyl-CoA(4-) ⇌ (3S)-3-hydroxy-3-methylglutaryl-CoA(5-)  (intracellular)
   Genes: TMO_3202 or TMO_a0285

3. succinyl-CoA:acetoacetate CoA-transferase, EC 2.8.3.5
   acetoacetate + succinyl-CoA(5-) ⇌ acetoacetyl-CoA(4-) + succinate(2-)  (intracellular)
   Genes: TMO_3159 or TMO_3160

4. Acetyl-CoA:acetyl-CoA C-acetyltransferase, EC 2.3.1.16, 2.3.1.9
   CoA + acetoacetyl-CoA(4-) ⇌ 2 acetyl-CoA(4-)  (intracellular)
   Genes: TMO_0154 or TMO_2084 or TMO_2578 or TMO_a0517 or TMO_b0560 or TMO_c0429

Subsystem: Synthesis and degradation of ketone bodies